SRR9205896.asm1 (Gibbons-Lab/2021_microbiome_course_data): Anaplerotic Reactions
Organism: an organism or community that the file does not name
4 reactions and 4 genes.
The model file names no subsystems; reactions are grouped by the subsystem or pathway that their identifiers have in BiGG, VMH, KEGG or MetaCyc, so a group may be only a fragment of its pathway.

1. Malic enzyme (NAD), EC 1.1.1.38, 1.1.1.39
   L-Malate + Nicotinamide adenine dinucleotide -> CO2 + Nicotinamide adenine dinucleotide - reduced + Pyruvate  (cytosol)
   Genes: k141_144_8

2. Malic enzyme (NADP), EC 1.1.1.40
   L-Malate + Nicotinamide adenine dinucleotide phosphate -> CO2 + Nicotinamide adenine dinucleotide phosphate - reduced + Pyruvate  (cytosol)
   Genes: k141_144_8

3. Inorganic diphosphatase, EC 3.6.1.1
   H2O + Diphosphate -> H+ + 2 Phosphate  (cytosol)
   Genes: k141_108_6 or k141_129_111

4. Phosphoenolpyruvate carboxykinase, EC 4.1.1.49
   ATP + Oxaloacetate -> ADP + CO2 + Phosphoenolpyruvate  (cytosol)
   Genes: k141_131_31